Nicotinate and nicotinamide metabolism in Shewanella denitrificans (strain OS217 / ATCC BAA-1090 / DSM 15013)
Subsystem of Path2Models BMID000000141426, a genome-scale metabolic model of Shewanella denitrificans (strain OS217 / ATCC BAA-1090 / DSM 15013). It holds 17 reactions and 24 genes.
The model assigns no subsystems; reactions are grouped by the KEGG pathway of their KEGG reaction, so a group may be only a fragment of its pathway. Arrows are two-way because the pipeline did not curate directions.

reaction | equation | compartment | EC | gene rule | PMID
L-aspartate:oxygen oxidoreductase | H(+) + hydrogen peroxide + Iminoaspartate <-> dioxygen + L-aspartate(1-) | intracellular | 1.4.3.16 | Sden_2773 or MetaCyc_GHKQ_2876_MONOMER | -
L-aspartate:NADP+ oxidoreductase (deaminating) | H(+) + H(+) + Iminoaspartate + NADPH <-> L-aspartate(1-) + NADP(+) | intracellular | 1.4.1.21 | Sden_2773 | -
L-aspartate:NAD+ oxidoreductase (deaminating) | H(+) + H(+) + NADH(2-) + Iminoaspartate <-> L-aspartate(1-) + NAD(+) | intracellular | 1.4.1.21 | Sden_2773 | -
deamido-NAD+:ammonia ligase (AMP-forming) | H(+) + diphosphate(3-) + AMP + NAD(+) <-> NH4(+) + ATP + deamido-NAD(2-) | intracellular | 6.3.1.5, 6.3.5.1 | Sden_1432 or MetaCyc_GHKQ_1486_MONOMER | -
ATP:nicotinamide-nucleotide adenylyltransferase | H(+) + nicotinate beta-D-ribonucleotide + ATP <-> diphosphate(3-) + deamido-NAD(2-) | intracellular | 2.7.7.1, 2.7.7.18 | Sden_0794 or MetaCyc_GHKQ_819_MONOMER | -
Deamido-NAD+:L-glutamine amido-ligase (AMP-forming) | H2O + ATP + deamido-NAD(2-) + L-glutamine zwitterion <-> H(+) + diphosphate(3-) + AMP + NAD(+) + L-glutamate | intracellular | 6.3.1.5, 6.3.5.1 | Sden_1432 or MetaCyc_GHKQ_1486_MONOMER | -
ATP:nicotinamide-nucleotide adenylyltransferase | H(+) + ATP + beta-nicotinamide D-ribonucleotide <-> diphosphate(3-) + NAD(+) | intracellular | 2.7.7.1, 2.7.7.18 | Sden_0794 | -
ATP:NAD+ 2'-phosphotransferase | H(+) + NADP(+) + ADP <-> ATP + NAD(+) | intracellular | 2.7.1.23 | Sden_2573 or Sden_0930 or Sden_0931 or MetaCyc_GHKQ_1596_MONOMER or MetaCyc_GHKQ_2674_MONOMER | -
NADPH:NAD+ oxidoreductase | NADPH + NAD(+) <-> NADH(2-) + NADP(+) | intracellular | 1.6.1.1, 1.6.1.2 | Sden_0930 or Sden_0931 or Sden_2573 or MetaCyc_GHKQ_962_MONOMER or MetaCyc_GHKQ_963_MONOMER | -
NADP+ 2'-phosphohydrolase | H2O + NADP(+) <-> NAD(+) + phosphate | intracellular | 3.1.3.- | - | -
NAD+ phosphohydrolase | H2O + NAD(+) <-> 2 H(+) + AMP + beta-nicotinamide D-ribonucleotide | intracellular | 3.6.1.22, 3.6.1.9, 6.5.1.2 | MetaCyc_GHKQ_2213_MONOMER | -
Nicotinamide ribonucleotide phosphohydrolase | H2O + beta-nicotinamide D-ribonucleotide <-> beta-nicotinamide D-riboside + phosphate | intracellular | 3.1.3.5 | Sden_1201 or Sden_1252 or Sden_1994 or Sden_2137 or MetaCyc_GHKQ_2213_MONOMER or MetaCyc_GHKQ_3540_MONOMER | -
N-Ribosylnicotinamide:orthophosphate ribosyltransferase | H(+) + nicotinamide + alpha-D-ribose 1-phosphate(2-) <-> beta-nicotinamide D-riboside + phosphate | intracellular | 2.4.2.1 | Sden_1028 | -
Nicotinate-nucleotide:pyrophosphate phosphoribosyltransferase (carboxylating) | 2 H(+) + 5-phosphoribosyl diphosphate + quinolinate(2-) <-> diphosphate(3-) + CO(2) + nicotinate beta-D-ribonucleotide | intracellular | 2.4.2.19 | Sden_3387 or MetaCyc_GHKQ_3500_MONOMER | -
Nicotinate D-ribonucleotide phosphohydrolase | nicotinate beta-D-ribonucleotide + H2O <-> beta-D-ribosylnicotinate + phosphate | intracellular | 3.1.3.5 | Sden_1201 or Sden_1252 or Sden_1994 or Sden_2137 | -
Nicotinate D-ribonucleoside:orthophosphate ribosyltransferase | H(+) + nicotinate + alpha-D-ribose 1-phosphate(2-) <-> beta-D-ribosylnicotinate + phosphate | intracellular | 2.4.2.1 | Sden_1028 | -
glycerone phosphate:iminosuccinate alkyltransferase (cyclizing) | Iminoaspartate + glycerone phosphate <-> 2 H2O + quinolinate(2-) + phosphate | intracellular | 2.5.1.72 | Sden_1789 or MetaCyc_GHKQ_1852_MONOMER | -